One subsystem of Lactobacillus plantarum strain DF (Tjmoutinho/Lactobacillus), a genome-scale metabolic model of Lactiplantibacillus plantarum: 46 reactions and 40 genes.
The model file names no subsystems; reactions are grouped by the subsystem or pathway that their identifiers have in BiGG, VMH, KEGG or MetaCyc, so a group may be only a fragment of its pathway.

1. ATP phosphohydrolase (protein-secreting), EC 3.6.1.15, 3.6.1.3, 3.6.1.5
   H2O + ATP => ADP + Phosphate + H+  (cytosol)
   Genes: 1590_._288_._peg_._268 or 1590_._288_._peg_._698

2. ATP:adenylylsulfate 3'-phosphotransferase, EC 2.7.1.25
   ATP + APS <=> ADP + 3-phosphoadenylylsulfate + H+  (cytosol)
   Genes: 1590_._288_._peg_._3154

3. guanosine-3',5'-bis(diphosphate) 3'-diphosphohydrolase, EC 3.1.7.2
   H2O + Guanosine 3',5'-bis(diphosphate) => PPi + GDP  (cytosol)
   Genes: 1590_._288_._peg_._2648

4. ATP:AMP phosphotransferase, EC 2.7.4.3
   ATP + AMP + H+ <=> 2 ADP  (cytosol)
   Genes: 1590_._288_._peg_._140

5. 2'-Deoxyguanosine 5'-triphosphate:oxydized-thioredoxin 2'-oxidoreductase, EC 1.17.4.2
   GTP + trdrd => H2O + dGTP + trdox  (cytosol)
   Genes: 1590_._288_._peg_._1728

6. ATP:dGDP phosphotransferase, EC 2.7.4.6
   ATP + dGDP <=> ADP + dGTP  (cytosol)
   Genes: 1590_._288_._peg_._864

7. ATP:deoxyguanosine 5'-phosphotransferase, EC 2.7.1.113
   ATP + Deoxyguanosine <=> ADP + H+ + dGMP  (cytosol)
   Genes: ((1590_._288_._peg_._174 or 1590_._288_._peg_._3247) and (1590_._288_._peg_._174 or 1590_._288_._peg_._3247)) or (1590_._288_._peg_._174 or 1590_._288_._peg_._3247)

8. ATP:(d)GMP phosphotransferase, EC 2.7.4.12, 2.7.4.8
   ATP + H+ + dGMP <=> ADP + dGDP  (cytosol)
   Genes: 1590_._288_._peg_._2839 or 1590_._288_._peg_._2839

9. Adenosine ribohydrolase, EC 3.2.2.1, 3.2.2.7, 3.2.2.8
   H2O + Adenosine <=> D-Ribose + Adenine  (cytosol)
   Genes: 1590_._288_._peg_._2021 or 1590_._288_._peg_._3496

10. Xanthosine ribohydrolase, EC 3.2.2.1, 3.2.2.8
   H2O + Xanthosine <=> D-Ribose + XAN  (cytosol)
   Genes: 1590_._288_._peg_._2021

11. Inosine ribohydrolase, EC 3.2.2.1, 3.2.2.2, 3.2.2.8
   H2O + Inosine <=> D-Ribose + HYXN  (cytosol)
   Genes: 1590_._288_._peg_._2021

12. Guanosine ribohydrolase, EC 3.2.2.1, 3.2.2.8
   H2O + Guanosine <=> D-Ribose + Guanine  (cytosol)
   Genes: 1590_._288_._peg_._2021

13. GMP:diphosphate 5-phospho-alpha-D-ribosyltransferase, EC 2.4.2.22, 2.4.2.7, 2.4.2.8
   PRPP + Guanine => PPi + H+ + GMP  (cytosol)
   Genes: 1590_._288_._peg_._603

14. inosine-5'-phosphate:NADP+ oxidoreductase (aminating), EC 1.6.6.8, 1.7.1.7
   NADPH + 2 H+ + GMP => NADP + NH3 + IMP  (cytosol)
   Genes: 1590_._288_._peg_._1437

15. IMP:L-aspartate ligase (GDP-forming), EC 6.3.4.4
   GTP + L-Aspartate + IMP => Phosphate + GDP + 2 H+ + Adenylosuccinate  (cytosol)
   Genes: 1590_._288_._peg_._1438

16. N6-(1,2-dicarboxyethyl)AMP AMP-lyase (fumarate-forming), EC 4.3.2.2
   Adenylosuccinate <=> AMP + Fumarate  (cytosol)
   Genes: 1590_._288_._peg_._1439 or 1590_._288_._peg_._1439

17. 1-(5'-Phosphoribosyl)-5-amino-4-(N-succinocarboxamide)-imidazole AMP-lyase, EC 4.3.2.2
   SAICAR <=> H+ + Fumarate + AICAR  (cytosol)
   Genes: 1590_._288_._peg_._1439 or 1590_._288_._peg_._1439

18. 10-Formyltetrahydrofolate:5'-phosphoribosyl-5-amino-4-imidazolecarboxamide formyltransferase, EC 2.1.2.3
   10-Formyltetrahydrofolate + AICAR <=> Tetrahydrofolate + FAICAR  (cytosol)
   Genes: 1590_._288_._peg_._1917 and 1590_._288_._peg_._1917

19. 10-Formyltetrahydrofolate:5'-phosphoribosylglycinamide formyltransferase, EC 2.1.2.2
   10-Formyltetrahydrofolate + GAR <=> H+ + Tetrahydrofolate + N-Formyl-GAR  (cytosol)
   Genes: 1590_._288_._peg_._1916 or 1590_._288_._peg_._1916

20. 5'-Phosphoribosylformylglycinamide:L-glutamine amido-ligase (ADP-forming), EC 6.3.5.3
   H2O + ATP + L-Glutamine + N-Formyl-GAR => ADP + Phosphate + L-Glutamate + H+ + 5'-Phosphoribosylformylglycinamidine  (cytosol)
   Genes: 1590_._288_._peg_._1911 and 1590_._288_._peg_._1912 and 1590_._288_._peg_._1913

21. 2-(Formamido)-N1-(5-phosphoribosyl)acetamidine cyclo-ligase (ADP-forming), EC 6.3.3.1
   ATP + 5'-Phosphoribosylformylglycinamidine <=> ADP + Phosphate + H+ + AIR  (cytosol)
   Genes: 1590_._288_._peg_._1915 or 1590_._288_._peg_._1915

22. IMP 1,2-hydrolase (decyclizing), EC 2.1.2.3, 3.5.4.10
   H2O + IMP <=> FAICAR  (cytosol)
   Genes: 1590_._288_._peg_._1917 and 1590_._288_._peg_._1917

23. IMP:NAD+ oxidoreductase, EC 1.1.1.205
   H2O + NAD + IMP <=> NADH + H+ + XMP  (cytosol)
   Genes: 1590_._288_._peg_._1505

24. ATP:GMP phosphotransferase, EC 2.7.4.8
   ATP + H+ + GMP <=> ADP + GDP  (cytosol)
   Genes: 1590_._288_._peg_._2839 or 1590_._288_._peg_._2839

25. IMP:diphosphate phospho-D-ribosyltransferase, EC 2.4.2.8
   PRPP + HYXN => PPi + H+ + IMP  (cytosol)
   Genes: 1590_._288_._peg_._603

26. XMP:pyrophosphate phosphoribosyltransferase, EC 2.4.2.22, 2.4.2.8
   PRPP + XAN => PPi + H+ + XMP  (cytosol)
   Genes: 1590_._288_._peg_._603 or 1590_._288_._peg_._72

27. Adenine aminohydrolase, EC 3.5.4.2
   H2O + H+ + Adenine => NH3 + HYXN  (cytosol)
   Genes: 1590_._288_._peg_._1386

28. AMP:diphosphate phospho-D-ribosyltransferase, EC 2.4.2.7, 2.4.2.8
   PRPP + Adenine => PPi + AMP + H+  (cytosol)
   Genes: 1590_._288_._peg_._2576 or 1590_._288_._peg_._3281

29. 5-phosphoribosylamine:diphosphate phospho-alpha-D-ribosyltransferase (glutamate-amidating), EC 2.4.2.14
   H2O + L-Glutamine + PRPP => PPi + L-Glutamate + H+ + 5-Phosphoribosylamine  (cytosol)
   Genes: 1590_._288_._peg_._1914 or 1590_._288_._peg_._2876

30. 5-Phospho-D-ribosylamine:glycine ligase (ADP-forming), EC 6.3.4.13
   ATP + Glycine + 5-Phosphoribosylamine => ADP + Phosphate + H+ + GAR  (cytosol)
   Genes: 1590_._288_._peg_._1918

31. ATP:GDP phosphotransferase, EC 2.7.4.6
   ATP + GDP <=> ADP + GTP  (cytosol)
   Genes: 1590_._288_._peg_._864

32. 1-(5-Phosphoribosyl)-5-amino-4-carboxyimidazole:L-aspartate ligase (ADP-forming), EC 6.3.2.6
   ATP + L-Aspartate + 5'-Phosphoribosyl-4-carboxy-5-aminoimidazole => ADP + Phosphate + H+ + SAICAR  (cytosol)
   Genes: 1590_._288_._peg_._1910 or 1590_._288_._peg_._1915

33. ATP:IDP phosphotransferase, EC 2.7.4.6
   ATP + IDP <=> ADP + ITP  (cytosol)
   Genes: 1590_._288_._peg_._864

34. ADPribose ribophosphohydrolase, EC 3.6.1.-, 3.6.1.13, 3.6.1.21
   H2O + ADPribose => AMP + 2 H+ + ribose-5-phosphate  (cytosol)
   Genes: 1590_._288_._peg_._2494

35. ATP:deoxyadenosine 5'-phosphotransferase, EC 2.7.1.76
   ATP + Deoxyadenosine <=> ADP + H+ + dAMP  (cytosol)
   Genes: (1590_._288_._peg_._174 or 1590_._288_._peg_._3247) and (1590_._288_._peg_._174 or 1590_._288_._peg_._3247)

36. ATP:dAMP phosphotransferase, EC 2.7.4.11, 2.7.4.3
   ATP + H+ + dAMP <=> ADP + dADP  (cytosol)
   Genes: 1590_._288_._peg_._140

37. ATP:dADP phosphotransferase, EC 2.7.4.6
   ATP + dADP <=> ADP + dATP  (cytosol)
   Genes: 1590_._288_._peg_._864

38. 2'-Deoxyadenosine 5'-diphosphate:oxidized-thioredoxin 2'-oxidoreductase, EC 1.17.4.1
   ADP + trdrd => H2O + dADP + trdox  (cytosol)
   Genes: 1590_._288_._peg_._1954 and 1590_._288_._peg_._465 and 1590_._288_._peg_._466

39. ATP:GTP 3'-diphosphotransferase, EC 2.7.6.5
   ATP + GTP <=> AMP + 2 H+ + Guanosine 5'-triphosphate,3'-diphosphate  (cytosol)
   Genes: 1590_._288_._peg_._2648 or (1590_._288_._peg_._2456 or 1590_._288_._peg_._821)

40. 2',3'-Cyclic AMP 3'-nucleotidohydrolase, EC 3.1.4.16
   H2O + 2',3'-Cyclic AMP => H+ + 3'-AMP  (cytosol)
   Genes: 1590_._288_._peg_._1347

41. 2',3'-Cyclic GMP 3'-nucleotidohydrolase, EC 3.1.4.16
   H2O + 2',3'-Cyclic GMP => H+ + Gp  (cytosol)
   Genes: 1590_._288_._peg_._1347

42. ATP:adenosine 5'-phosphotransferase, EC 2.7.1.20, 2.7.1.74
   ATP + Adenosine <=> ADP + AMP + H+  (cytosol)
   Genes: 1590_._288_._peg_._3066

43. 2'-Deoxyguanosine 5'-diphosphate:oxidized-thioredoxin 2'-oxidoreductase, EC 1.17.4.1
   GDP + trdrd => H2O + dGDP + trdox  (cytosol)
   Genes: 1590_._288_._peg_._1954 and 1590_._288_._peg_._465 and 1590_._288_._peg_._466

44. 5-Hydroxyisourate amidohydrolase, EC 3.5.2.17
   H2O + 5-Hydroxyisourate => H+ + 5-Hydroxy-2-oxo-4-ureido-2,5-dihydro-1H-imidazole-5-carboxylate  (cytosol)
   Genes: 1590_._288_._peg_._1930

45. rxn04457
   5-Hydroxy-2-oxo-4-ureido-2,5-dihydro-1H-imidazole-5-carboxylate => CO2 + (R)-Allantoin  (cytosol)

46. 2'-Deoxyadenosine 5'-triphosphate:oxydized-thioredoxin 2'-oxidoreductase, EC 1.17.4.2
   ATP + trdrd => H2O + dATP + trdox  (cytosol)
   Genes: 1590_._288_._peg_._1728

Subsystem: Purine metabolism